One subsystem of Synechocystis-fame.v1 (cnapy-org/metabolic-pathway-maps), a genome-scale metabolic model of an organism or community that the file does not name: 6 reactions.
The model file names no subsystems; reactions are grouped by the subsystem or pathway that their identifiers have in BiGG, VMH, KEGG or MetaCyc, so a group may be only a fragment of its pathway.

1. Glutamate Decarboxylase, EC 4.1.1.15
   H+ + L-Glutamate -> CO2 + 4-Aminobutanoate  (cytosol)

2. glutamate dehydrogenase (NADP), EC 1.4.1.13, 1.4.1.3, 1.4.1.4
   H2O + NADP+ + L-Glutamate <-> H+ + NADPH + 2-Oxoglutarate + Ammonium  (cytosol)

3. glutamate synthase (NADH2), EC 1.4.1.14
   H+ + NADH + 2-Oxoglutarate + L-Glutamine -> NAD+ + 2 L-Glutamate  (cytosol)

4. glutamine synthetase, EC 6.3.1.2
   ATP + L-Glutamate + Ammonium -> ADP + H+ + Phosphate + L-Glutamine  (cytosol)

5. glutaminase, EC 1.4.1.13, 1.4.7.1, 3.5.1.2
   H2O + L-Glutamine -> L-Glutamate + Ammonium  (cytosol)

6. glutamyl-tRNA(Gln) amidotransferase, EC 6.3.5.7
   ATP + H2O + L-Glutamine + L-Glutamyl-tRNA(Gln) -> ADP + H+ + Phosphate + L-Glutamate + L-Glutaminyl-tRNA(Gln)  (cytosol)

Subsystem: Glutamate metabolism